Pathway: Streptomycin biosynthesis - Lacticaseibacillus paracasei N1115
KEGG pathway lpq00521
Organism: Lacticaseibacillus paracasei N1115 (Prokaryotes > Bacteria > Bacilli > Lacticaseibacillus)
Derived from the reference map by orthology, which does not show that the pathway is active here.
Class: Metabolism > Biosynthesis of other secondary metabolites

[Reactions]
dTDP-glucose => dTDP-4-oxo-6-deoxy-D-glucose. dTDP-glucose <=> dTDP-4-oxo-6-deoxy-D-glucose + H2O (R06513, EC 4.2.1.46). Catalysed by dTDP-glucose 4,6-dehydratase: AF91_03465.
D-Glucose 1-phosphate <=> D-Glucose 6-phosphate (R08639, EC 5.4.2.2). Catalysed by phosphoglucomutase: AF91_09170.
1D-myo-Inositol 3-phosphate => myo-Inositol. 1D-myo-Inositol 3-phosphate + H2O <=> myo-Inositol + Orthophosphate (R01187, EC 3.1.3.25). Catalysed by myo-inositol-1(or 4)-monophosphatase: AF91_07305.
D-Glucose => D-Glucose 6-phosphate. ATP + D-Glucose <=> ADP + D-Glucose 6-phosphate (R00299, EC 2.7.1.2). Catalysed by glucokinase: AF91_05590.
